AGORA2 Escherichia coli KTE47: Pentose and glucuronate interconversions
Organism: Escherichia coli KTE47
31 reactions and 50 genes.

1. 2-dehydro-3-deoxy-D-pentonate aldolase (2DDPENGAL)
   2-Dehydro-3-deoxy-L-pentonate ⇌ glycolaldehyde + Pyruvate  (cytosol)
   Genes: WP_001116472.1 or WP_001198717.1

2. 2-Dehydro-3-deoxy-D-fuconate glycolaldehyde (DHDOFGA)
   2-Dehydro-3-deoxy-D-fuconate ⇌ (R)-lactaldehyde + Pyruvate  (cytosol)
   Genes: WP_001116472.1 or WP_001198717.1

3. lacaldehyde reductase (R-propane-1,2-diol forming) (LCARR), EC 1.1.1.77
   H+ + (R)-lactaldehyde + NADH ⇌ (R)-propane-1,2-diol + NAD+  (cytosol)
   Genes: A1S3_RS06960 or WP_001350150.1

4. Lacaldehyde reductase (R-propane-1,2-diol forming), NADPH (LCARRy), EC 1.1.1.21
   H+ + (R)-lactaldehyde + NADPH ⇌ (R)-propane-1,2-diol + NADP+  (cytosol)
   Genes: A1S3_RS10620

5. arabinose-5-phosphate isomerase (A5PISO), EC 5.3.1.13
   D-ribulose 5-phosphate(2-) ⇌ D-Arabinose 5-phosphate  (cytosol)
   Genes: (A1S3_RS06780 or A1S3_RS06100 or A1S3_RS04820) or A1S3_RS06630

6. ATP:D-arabinose 5-phosphotransferase (ARABDPT)
   D-Arabinose + ATP ⇌ ADP + D-Arabinose 5-phosphate + H+  (cytosol)
   Genes: WP_001525972.1 or A1S3_RS01525

7. altronate hydrolase (ALTRH), EC 4.2.1.7
   D-Altronate → 2-Dehydro-3-deoxy-D-gluconate + H2O  (cytosol)
   Genes: WP_001199372.1 or A1S3_RS05295

8. 2-dehydro-3-deoxygluconokinase (DDGLK), EC 2.7.1.178, 2.7.1.45
   2-Dehydro-3-deoxy-D-gluconate + ATP → 2-Dehydro-3-deoxy-D-gluconate 6-phosphate + ADP + H+  (cytosol)
   Genes: A1S3_RS03090

9. 2-deoxy-D-gluconate 3-dehydrogenase (DGC3D2)
   2-Dehydro-3-deoxy-D-gluconate + NAD+ ⇌ 2,5-Diketo-3-deoxy-D-gluconate + H+ + NADH  (cytosol)
   Genes: WP_000603518.1 or A1S3_RS06635

10. L-arabinose isomerase (ARAI), EC 5.3.1.4
   L-arabinose ⇌ L-Ribulose  (cytosol)
   Genes: (WP_000151734.1 or A1S3_RS20765) or (A1S3_RS13115 or WP_001552904.1 or A1S3_RS10420)

11. 2-deoxy-D-gluconate 3-dehydrogenase (DOGDH)
   2-Deoxy-D-gluconate + NAD+ ⇌ 3-Dehydro-2-deoxy-D-gluconate + H+ + NADH  (cytosol)
   Genes: WP_000603518.1 or A1S3_RS06635

12. D ribose aldose ketose isomerase (DRIBI)
   D-ribose ⇌ D-ribulose  (cytosol)
   Genes: A1S3_RS14220

13. L-Galactono-1,4-lactone:oxygen 3-oxidoreductase (GLACOR)
   L-Galactono-1,4-lactone + O2 ⇌ L-ascorbate + Hydrogen peroxide + H+  (cytosol)
   Genes: WP_001553706.1

14. D-Gluconate:NAD+ 5-oxidoreductase (GLCNOR)
   D-gluconate + NAD+ ⇌ 5-Dehydro-D-gluconate + H+ + NADH  (cytosol)
   Genes: WP_001552303.1

15. D-Galactono-1,4-lactone hydroxyacylhydrolase (GLHAH)
   gamma-D-Galactonolactone + H2O ⇌ D-Galactonate + H+  (cytosol)
   Genes: WP_000635534.1

16. ATP:D-galacturonate 1-phosphotransferase (GLRNTPT)
   ATP + D-Galacturonate ⇌ ADP + D-Galacturonate 1-phosphate  (cytosol)
   Genes: WP_001295424.1

17. glucuronate isomerase (D-glucuronate) (GUI1), EC 5.3.1.12
   D-glucuronate ⇌ D-Fructuronate  (cytosol)
   Genes: A1S3_RS05290 or WP_000187442.1

18. Mannonate oxidoreductase (MANAO), EC 1.1.1.57
   D-Mannonate + NAD+ ⇌ D-Fructuronate + H+ + NADH  (cytosol)
   Genes: A1S3_RS21535 or WP_000208180.1

19. glucuronate isomerase (D-galacturonate) (GUI2), EC 5.3.1.12
   D-Galacturonate ⇌ D-Tagaturonate  (cytosol)
   Genes: WP_000187442.1 or A1S3_RS05290

20. tagaturonate reductase (TAGURr), EC 1.1.1.58
   D-Altronate + NAD+ ⇌ H+ + NADH + D-Tagaturonate  (cytosol)
   Genes: WP_001552881.1 or A1S3_RS13385

21. 3-keto-L-gulonate 6-phosphate decarboxylase (KG6PDC), EC 4.1.1.85
   3-keto-L-gulonate-6-phosphate + H+ → CO2 + L-Xylulose 5-phosphate  (cytosol)
   Genes: A1S3_RS22120

22. L-ribulose-5-phosphate 3-epimerase (RB5PE), EC 5.1.3.22, 5.-.-.-
   L-Ribulose 5-phosphate ⇌ L-Xylulose 5-phosphate  (cytosol)
   Genes: 1182654.3.3976_38.peg

23. D-mannonate hydrolyase (MNNH), EC 4.2.1.8
   D-Mannonate → 2-Dehydro-3-deoxy-D-gluconate + H2O  (cytosol)
   Genes: A1S3_RS21540 or WP_000438582.1

24. ATP:D-ribulose-5-phosphate 1-phosphotransferase (PRKIN), EC 2.7.1.19
   ATP + D-ribulose 5-phosphate(2-) ⇌ ADP + H+ + D-Ribulose 1,5-bisphosphate  (cytosol)
   Genes: WP_001274684.1 or A1S3_RS21125

25. L-ribulose-phosphate 4-epimerase (RBP4E), EC 5.1.3.4
   L-Ribulose 5-phosphate ⇌ D-xylulose 5-phosphate(2-)  (cytosol)
   Genes: WP_000888696.1 or A1S3_RS20770

26. Rhamnulokinase (RMK2), EC 2.7.1.5
   ATP + L-xylulose ⇌ ADP + H+ + L-Xylulose 1-phosphate  (cytosol)
   Genes: A1S3_RS00555 or WP_000144110.1

27. UDP-glucose 4,6-hydro-lyase (UDP-4-dehydro-6-deoxy-D-glucose-forming) (UDPG46HL)
   UDPglucose ⇌ H2O + UDP-4-dehydro-6-deoxy-D-glucose  (cytosol)
   Genes: WP_000438582.1 or A1S3_RS21540

28. UDPglucoseNAD+ oxidoreductase (UDPGDr), EC 1.1.1.22
   H2O + 2 NAD+ + UDPglucose ⇌ 3 H+ + 2 NADH + UDP-D-glucuronate  (cytosol)
   Genes: WP_000704802.1 or A1S3_RS10500

29. xylose isomerase (XYLI1), EC 5.3.1.5
   aldehydo-D-xylose ⇌ D-xylulose  (cytosol)
   Genes: (A1S3_RS02895 or WP_001149578.1) or (A1S3_RS19940 or WP_000789986.1)

30. 3-Dehydro-L-gulonate:NAD+ 2-oxidoreductase (3DGUR), EC 1.1.1.130
   3-dehydro-L-gulonate + NADP+ ⇌ (4R,5S)-4,5,6-trihydroxy-2,3-dioxohexanoate + H+ + NADPH  (cytosol)
   Genes: (WP_001553593.1 or A1S3_RS02850) or (A1S3_RS02850 or WP_001553593.1)

31. 2,3 dioxo-L-gulonate reductase (DOGULNR), EC 1.1.1.-
   (4R,5S)-4,5,6-trihydroxy-2,3-dioxohexanoate + H+ + NADH → 3-dehydro-L-gulonate + NAD+  (cytosol)
   Genes: (WP_001553593.1 or A1S3_RS02850) or (WP_001553593.1 or A1S3_RS02850)